Metabolic pathways - Pullulanibacillus sp. KACC 23026 (part 7 of 7)
KEGG pathway puk01100
Organism: Pullulanibacillus sp. KACC 23026 (Prokaryotes > Bacteria > Bacilli > Pullulanibacillus)
Projected from a reference pathway through KEGG orthologs, so not all of it need apply to this organism.

Further reactions:
  N-Acetyl-D-glucosamine 6-phosphate <=> N-Acetylmuramic acid 6-phosphate. (R)-Lactate + N-Acetyl-D-glucosamine 6-phosphate <=> N-Acetylmuramic acid 6-phosphate + H2O (R08555, EC 4.2.1.126). Catalysed by N-acetylmuramic acid 6-phosphate etherase: murQ (PU629_10485).
  Lactosylceramide <=> Globotriaosylceramide. H2O + Globotriaosylceramide <=> D-Galactose + Lactosylceramide (R05961, EC 3.2.1.22). Catalysed by alpha-galactosidase: PU629_03745.
  CDP-diacylglycerol <=> Phosphatidylglycerophosphate. CDP-diacylglycerol + sn-Glycerol 3-phosphate <=> CMP + Phosphatidylglycerophosphate (R01801, EC 2.7.8.5). Catalysed by CDP-diacylglycerol---glycerol-3-phosphate 3-phosphatidyltransferase: pgsA (PU629_15510).
  Phosphatidylglycerophosphate <=> Phosphatidylglycerol. Phosphatidylglycerophosphate + H2O <=> Phosphatidylglycerol + Orthophosphate (R02029, EC 3.1.3.27). Catalysed by phosphatidylglycerophosphatase B: PU629_21250.
  Cardiolipin <=> Phosphatidylglycerol. 2 Phosphatidylglycerol <=> Cardiolipin + Glycerol (R07390, EC 2.7.8.-). Catalysed by cardiolipin synthase A/B: cls (PU629_01600), cls (PU629_17575).
  D-Glucose 6-phosphate <=> D-Glucose. ATP + D-Glucose <=> ADP + D-Glucose 6-phosphate (R00299, EC 2.7.1.2). Catalysed by glucokinase: PU629_01980, PU629_07925, PU629_11315.
  D-Glucose 6-phosphate <=> D-Fructose 6-phosphate (R00771, EC 5.3.1.9). Catalysed by glucose-6-phosphate isomerase: PU629_12270; glucose-6-phosphate isomerase, archaeal: PU629_03085.
  D-Ornithine <=> 5-Amino-2-oxopentanoic acid. D-Ornithine + 2-Oxo acid <=> 5-Amino-2-oxopentanoic acid + D-Amino acid (R02459, EC 2.6.1.21). Catalysed by D-alanine transaminase: dat.
  Lactosylceramide <=> Glucosylceramide. Lactosylceramide + H2O <=> Glucosylceramide + D-Galactose (R03355, EC 3.2.1.23). Catalysed by beta-galactosidase: PU629_12950, PU629_16560, PU629_17290.
  Glutathione <=> Cys-Gly. Glutathione + H2O <=> Cys-Gly + L-Glutamate (R00494, EC 3.4.19.13). Catalysed by gamma-glutamyltranspeptidase / glutathione hydrolase: PU629_01850.
  Glutathione <=> (5-L-Glutamyl)-L-amino acid. Glutathione + L-Amino acid <=> Cys-Gly + (5-L-Glutamyl)-L-amino acid (R01262, EC 2.3.2.2). Catalysed by gamma-glutamyltranspeptidase / glutathione hydrolase: PU629_01850.
  R-S-Glutathione <=> R-S-Cysteinylglycine. R-S-Glutathione + H2O <=> R-S-Cysteinylglycine + L-Glutamate (R03916, EC 2.3.2.2). Catalysed by gamma-glutamyltranspeptidase / glutathione hydrolase: PU629_01850.
  L-Fucono-1,5-lactone <=> L-Fuconate. L-Fucono-1,5-lactone + H2O <=> L-Fuconate (R10689, EC 3.1.1.120). Catalysed by L-fucono-1,5-lactonase: PU629_12970, PU629_16515.
  (R)-2,3-Dihydroxypropane-1-sulfonate <=> (2R)-3-Sulfolactate. (R)-2,3-Dihydroxypropane-1-sulfonate + 2 NAD+ + H2O <=> (2R)-3-Sulfolactate + 2 NADH + 2 H+ (R09545, EC 1.1.1.308). Catalysed by sulfopropanediol 3-dehydrogenase: hisD (PU629_13445).
  Nitroalkane <=> Nitrite. Ethylnitronate + Oxygen + Reduced FMN <=> Acetaldehyde + Nitrite + FMN + H2O (R00025, EC 1.13.12.16). Catalysed by nitronate monooxygenase: PU629_10165.
  Peptide <=> L-Proline. Peptide + H2O <=> L-Proline + Peptide (R00135, EC 3.4.11.5). Catalysed by proline iminopeptidase: PU629_19765.
  (R)-Malate <=> Pyruvate. (R)-Malate + NAD+ <=> Pyruvate + CO2 + NADH + H+ (R00215, EC 1.1.1.83). Catalysed by tartrate dehydrogenase/decarboxylase / D-malate dehydrogenase: PU629_02295.
  4-Hydroxy-2-oxoglutarate <=> Glyoxylate. 4-Hydroxy-2-oxoglutarate <=> Pyruvate + Glyoxylate (R00470, EC 4.1.3.42). Catalysed by 2-dehydro-3-deoxyphosphogluconate aldolase / (4S)-4-hydroxy-2-oxoglutarate aldolase: PU629_02815, PU629_03090, PU629_04775, PU629_17350.
  L-Asparagine <=> L-Aspartate. L-Asparagine + H2O <=> L-Aspartate + Ammonia (R00485, EC 3.5.1.1). Catalysed by L-asparaginase: PU629_00440.
  Formamide <=> Ammonia. Formamide + H2O <=> Formate + Ammonia (R00524, EC 3.5.1.49). Catalysed by formamidase: PU629_10380.
  L-Asparagine <=> L-Aspartate. ATP + L-Aspartate + L-Glutamine + H2O <=> AMP + Diphosphate + L-Asparagine + L-Glutamate (R00578, EC 6.3.5.4). Catalysed by asparagine synthase (glutamine-hydrolysing): asnB (PU629_05335), asnB (PU629_17780).
  ITP <=> IDP. ITP + H2O <=> IDP + Orthophosphate (R00719, EC 3.6.1.73). Catalysed by inosine/xanthosine triphosphatase: PU629_05715.
  ITP <=> IMP. ITP + H2O <=> IMP + Diphosphate (R00720, EC 3.6.1.66). Catalysed by XTP/dITP diphosphohydrolase: PU629_06190.
  ITP <=> IDP. ATP + IDP <=> ADP + ITP (R00722, EC 2.7.4.6). Catalysed by nucleoside-diphosphate kinase: ndk.
  Ethanol <=> Acetaldehyde. Ethanol + NADP+ <=> Acetaldehyde + NADPH + H+ (R00746, EC 1.1.1.2). Catalysed by alcohol dehydrogenase (NADP+): PU629_12685.
  Ethanol <=> Acetaldehyde. Ethanol + NAD+ <=> Acetaldehyde + NADH + H+ (R00754, EC 1.1.1.1). Catalysed by alcohol dehydrogenase: PU629_03415; S-(hydroxymethyl)glutathione dehydrogenase / alcohol dehydrogenase: PU629_02500.
  D-Sorbitol <=> D-Fructose. D-Sorbitol + NAD+ <=> D-Fructose + NADH + H+ (R00875, EC 1.1.1.14). Catalysed by L-iditol 2-dehydrogenase: PU629_03590.
  D-Ribose <=> D-Ribose 5-phosphate. ATP + D-Ribose <=> ADP + D-Ribose 5-phosphate (R01051, EC 2.7.1.15). Catalysed by ribokinase: PU629_02885.
  ADP-ribose <=> D-Ribose 5-phosphate. ADP-ribose + H2O <=> AMP + D-Ribose 5-phosphate (R01054, EC 3.6.1.13, 3.6.1.-). Catalysed by ADP-ribose diphosphatase: PU629_14965.
  O-Acetyl-L-homoserine <=> L-Homocysteine. O-Acetyl-L-homoserine + Hydrogen sulfide <=> L-Homocysteine + Acetate (R01287, EC 2.5.1.49). Catalysed by O-acetylhomoserine (thiol)-lyase: PU629_11040.
  2-Oxosuccinamate <=> Oxaloacetate. 2-Oxosuccinamate + H2O <=> Oxaloacetate + Ammonia (R00348, EC 3.5.1.3). Catalysed by omega-amidase: PU629_20100.
  Acyl-[acyl-carrier protein] <=> trans-2,3-Dehydroacyl-[acyl-carrier protein]. Acyl-[acyl-carrier protein] + NADP+ <=> trans-2,3-Dehydroacyl-[acyl-carrier protein] + NADPH + H+ (R01404, EC 1.3.1.10, 1.3.1.104). Catalysed by enoyl-[acyl-carrier protein] reductase I: fabI; enoyl-[acyl-carrier protein] reductase III: PU629_11165, fabL.
  1,4-beta-D-Xylan <=> D-Xylose. D-Xylose + 1,4-beta-D-Xylan <=> 1,4-beta-D-Xylan + H2O (R01433, EC 3.2.1.37). Catalysed by xylan 1,4-beta-xylosidase: PU629_10340, PU629_18095; xylan 1,4-beta-xylosidase: PU629_14185.
  D-Xylose <=> D-Xylulose (R01432, EC 5.3.1.5). Catalysed by xylose isomerase: xylA.
  D-Xylose <=> Xylitol. Xylitol + Oxygen <=> D-Xylose + Hydrogen peroxide (R07152, EC 1.1.3.41). Catalysed by alditol oxidase: PU629_20355.
  Cob(I)alamin <=> Cobamide coenzyme. ATP + Cob(I)alamin <=> Triphosphate + Cobamide coenzyme (R01492, EC 2.5.1.17). Catalysed by cob(I)alamin adenosyltransferase: PU629_19540.
  Pyridoxal <=> Pyridoxine. Pyridoxine + NADP+ <=> Pyridoxal + NADPH + H+ (R01708, EC 1.1.1.65). Catalysed by pyridoxine 4-dehydrogenase: PU629_09015.
  (R)-S-Lactoylglutathione <=> (R)-Lactate. (R)-S-Lactoylglutathione + H2O <=> Glutathione + (R)-Lactate (R01736, EC 3.1.2.6). Catalysed by hydroxyacylglutathione hydrolase: PU629_07945.
  2-Keto-D-gluconic acid <=> D-Gluconic acid. D-Gluconic acid + NADP+ <=> 2-Keto-D-gluconic acid + NADPH + H+ (R01739, EC 1.1.1.215). Catalysed by glyoxylate/hydroxypyruvate/2-ketogluconate reductase: PU629_17070.
  O-Acetyl-L-homoserine <=> L-Homoserine. Acetyl-CoA + L-Homoserine <=> CoA + O-Acetyl-L-homoserine (R01776, EC 2.3.1.31). Catalysed by homoserine O-succinyltransferase/O-acetyltransferase: metA.
  O-Acetyl-L-homoserine <=> L-Homocysteine. O-Acetyl-L-homoserine + Thiosulfate + Thioredoxin + H+ <=> L-Homocysteine + Sulfite + Thioredoxin disulfide + Acetate (R02026). Catalysed by cystathionine gamma-synthase: PU629_01155; O-acetylhomoserine (thiol)-lyase: PU629_11040.
  Imidazole-4-acetaldehyde <=> Imidazole-4-acetate. Imidazole-4-acetaldehyde + NAD+ + H2O <=> Imidazole-4-acetate + NADH + H+ (R04065, EC 1.2.1.3). Catalysed by aldehyde dehydrogenase (NAD+): PU629_00945, PU629_01960.
  D-Mannitol 1-phosphate <=> D-Fructose 6-phosphate. D-Mannitol 1-phosphate + NAD+ <=> D-Fructose 6-phosphate + NADH + H+ (R00758, EC 1.1.1.17). Catalysed by mannitol-1-phosphate 5-dehydrogenase: PU629_00625.
  (S)-Lactaldehyde <=> Methylglyoxal. (S)-Lactaldehyde + NADP+ <=> Methylglyoxal + NADPH + H+ (R02260, EC 1.1.1.283). Catalysed by methylglyoxal/glyoxal reductase: PU629_00470, PU629_01400, PU629_10945.
  Nicotinamide-beta-riboside <=> Nicotinamide. Nicotinamide-beta-riboside + Orthophosphate <=> Nicotinamide + alpha-D-Ribose 1-phosphate (R02294, EC 2.4.2.1). Catalysed by purine-nucleoside phosphorylase: deoD.
  Nicotinamide D-ribonucleotide <=> NAD+. ATP + Nicotinamide D-ribonucleotide <=> Diphosphate + NAD+ (R00137, EC 2.7.7.18). Catalysed by nicotinate-nucleotide adenylyltransferase: PU629_07515.
  L-Rhamnose <=> L-Rhamnulose (R02437, EC 5.3.1.14). Catalysed by L-rhamnose isomerase: rhaA (PU629_12175).
  L-Rhamnulose <=> L-Rhamnulose 1-phosphate. ATP + L-Rhamnulose <=> ADP + L-Rhamnulose 1-phosphate (R03014, EC 2.7.1.5). Catalysed by rhamnulokinase: rhaB.
  Deoxycytidine <=> Deoxyuridine. Deoxycytidine + H2O <=> Deoxyuridine + Ammonia (R02485, EC 3.5.4.5). Catalysed by cytidine deaminase: PU629_07705.
  Deoxyuridine <=> dUMP. ATP + Deoxyuridine <=> ADP + dUMP (R02099, EC 2.7.1.21). Catalysed by thymidine kinase: PU629_01685.
  Deoxyuridine <=> Uracil. Deoxyuridine + Orthophosphate <=> Uracil + 2-Deoxy-D-ribose 1-phosphate (R02484, EC 2.4.2.2, 2.4.2.1). Catalysed by pyrimidine-nucleoside phosphorylase: PU629_14935; purine-nucleoside phosphorylase: deoD.
  (R)-S-Lactoylglutathione <=> Methylglyoxal. (R)-S-Lactoylglutathione <=> Glutathione + Methylglyoxal (R02530, EC 4.4.1.5). Catalysed by lactoylglutathione lyase: PU629_09360.
  Mannitol <=> D-Mannitol 1-phosphate. Protein N(pi)-phospho-L-histidine + Mannitol <=> Protein histidine + D-Mannitol 1-phosphate (R02704, EC 2.7.1.197). Catalysed by mannitol PTS system EIIA component: PU629_00620; mannitol PTS system EIICBA or EIICB component: PU629_00610.
  beta-D-Fructose 6-phosphate <=> alpha-D-Glucose 6-phosphate. alpha-D-Glucose 6-phosphate <=> beta-D-Fructose 6-phosphate (R02740, EC 5.3.1.9). Catalysed by glucose-6-phosphate isomerase: PU629_12270; glucose-6-phosphate isomerase, archaeal: PU629_03085.
  2-Deoxy-D-ribose 1-phosphate <=> 2-Deoxy-D-ribose 5-phosphate (R02749, EC 5.4.2.7). Catalysed by phosphopentomutase: deoB.
  2-Deoxy-D-ribose 5-phosphate <=> D-Glyceraldehyde 3-phosphate. 2-Deoxy-D-ribose 5-phosphate <=> D-Glyceraldehyde 3-phosphate + Acetaldehyde (R01066, EC 4.1.2.4). Catalysed by deoxyribose-phosphate aldolase: deoC (PU629_07640), deoC (PU629_12680).
  2-Deoxy-D-ribose 5-phosphate <=> Deoxyribose. 2-Deoxy-D-ribose 5-phosphate + ADP <=> Deoxyribose + ATP (R02750, EC 2.7.1.15). Catalysed by ribokinase: PU629_02885.
  3-Oxoacyl-[acyl-carrier protein] <=> (3R)-3-Hydroxyacyl-[acyl-carrier protein]. (3R)-3-Hydroxyacyl-[acyl-carrier protein] + NADP+ <=> 3-Oxoacyl-[acyl-carrier protein] + NADPH + H+ (R02767, EC 1.1.1.100). Catalysed by 3-oxoacyl-[acyl-carrier protein] reductase: PU629_02595, PU629_05830, PU629_09885, PU629_11530, PU629_11660, PU629_15530, fabG.
  (3R)-3-Hydroxyacyl-[acyl-carrier protein] <=> trans-2,3-Dehydroacyl-[acyl-carrier protein]. (3R)-3-Hydroxyacyl-[acyl-carrier protein] <=> trans-2,3-Dehydroacyl-[acyl-carrier protein] + H2O (R10208, EC 4.2.1.59). Catalysed by 3-hydroxyacyl-[acyl-carrier-protein] dehydratase: fabZ.
  UDP-N-acetylmuramoyl-L-alanine <=> UDP-N-acetylmuramoyl-L-alanyl-D-glutamate. ATP + UDP-N-acetylmuramoyl-L-alanine + D-Glutamate <=> ADP + Orthophosphate + UDP-N-acetylmuramoyl-L-alanyl-D-glutamate (R02783, EC 6.3.2.9). Catalysed by UDP-N-acetylmuramoylalanine--D-glutamate ligase: murD (PU629_16135).
  UDP-N-acetylmuramoyl-L-alanyl-gamma-D-glutamyl-L-lysine <=> UDPMurNAc(oyl-L-Ala-D-gamma-Glu-L-Lys-D-Ala-D-Ala). ATP + UDP-N-acetylmuramoyl-L-alanyl-gamma-D-glutamyl-L-lysine + D-Alanyl-D-alanine <=> ADP + Orthophosphate + UDPMurNAc(oyl-L-Ala-D-gamma-Glu-L-Lys-D-Ala-D-Ala) (R04573, EC 6.3.2.10). Catalysed by UDP-N-acetylmuramoyl-tripeptide--D-alanyl-D-alanine ligase: PU629_16145.
  UDPMurNAc(oyl-L-Ala-D-gamma-Glu-L-Lys-D-Ala-D-Ala) <=> MurAc(oyl-L-Ala-D-gamma-Glu-L-Lys-D-Ala-D-Ala)-diphospho-undecaprenol. UDPMurNAc(oyl-L-Ala-D-gamma-Glu-L-Lys-D-Ala-D-Ala) + di-trans,poly-cis-Undecaprenyl phosphate <=> UMP + MurAc(oyl-L-Ala-D-gamma-Glu-L-Lys-D-Ala-D-Ala)-diphospho-undecaprenol (R05629, EC 2.7.8.13). Catalysed by phospho-N-acetylmuramoyl-pentapeptide-transferase: mraY.
  MurAc(oyl-L-Ala-D-gamma-Glu-L-Lys-D-Ala-D-Ala)-diphospho-undecaprenol <=> Undecaprenyl-diphospho-N-acetylmuramoyl-(N-acetylglucosamine)-L-alanyl-gamma-D-glutamyl-L-lysyl-D-alanyl-D-alanine. MurAc(oyl-L-Ala-D-gamma-Glu-L-Lys-D-Ala-D-Ala)-diphospho-undecaprenol + UDP-N-acetyl-alpha-D-glucosamine <=> Undecaprenyl-diphospho-N-acetylmuramoyl-(N-acetylglucosamine)-L-alanyl-gamma-D-glutamyl-L-lysyl-D-alanyl-D-alanine + UDP (R05662, EC 2.4.1.227). Catalysed by UDP-N-acetylglucosamine--N-acetylmuramyl-(pentapeptide) pyrophosphoryl-undecaprenol N-acetylglucosamine transferase: PU629_01560.
  XTP <=> Xanthosine 5'-phosphate. XTP + H2O <=> Xanthosine 5'-phosphate + Diphosphate (R02720, EC 3.6.1.66). Catalysed by XTP/dITP diphosphohydrolase: PU629_06190.
  Pantetheine <=> Pantetheine 4'-phosphate. ATP + Pantetheine <=> ADP + Pantetheine 4'-phosphate (R02971, EC 2.7.1.33). Catalysed by type I pantothenate kinase: coaA; type III pantothenate kinase: PU629_22045.
  3-Mercaptolactate <=> Mercaptopyruvate. 3-Mercaptolactate + NAD+ <=> Mercaptopyruvate + NADH + H+ (R03104, EC 1.1.1.27). Catalysed by L-lactate dehydrogenase: PU629_10640.
  UDP-N-acetylmuramoyl-L-alanine <=> UDP-N-acetylmuramate. ATP + UDP-N-acetylmuramate + L-Alanine <=> ADP + Orthophosphate + UDP-N-acetylmuramoyl-L-alanine (R03193, EC 6.3.2.8). Catalysed by UDP-N-acetylmuramate--alanine ligase: murC (PU629_05735).
  O-Acetyl-L-homoserine <=> L-Cystathionine. O-Acetyl-L-homoserine + L-Cysteine <=> L-Cystathionine + Acetate (R03217, EC 2.5.1.48). Catalysed by cystathionine gamma-synthase: PU629_01155.
  4-Trimethylammoniobutanal <=> 4-Trimethylammoniobutanoate. 4-Trimethylammoniobutanal + NAD+ + H2O <=> 4-Trimethylammoniobutanoate + NADH + H+ (R03283, EC 1.2.1.3). Catalysed by aldehyde dehydrogenase (NAD+): PU629_00945, PU629_01960.
  3-Hydroxyphenylacetate <=> 3,4-Dihydroxyphenylacetate. 3-Hydroxyphenylacetate + Oxygen + NADH + H+ <=> 3,4-Dihydroxyphenylacetate + NAD+ + H2O (R03299, EC 1.14.14.9). Catalysed by 4-hydroxyphenylacetate 3-monooxygenase: hpaB.
  2',3'-Cyclic AMP <=> 3'-AMP. 2',3'-Cyclic AMP + H2O <=> 3'-AMP (R03537, EC 3.1.4.16). Catalysed by 2',3'-cyclic-nucleotide 2'-phosphodiesterase: PU629_15480.
  2',3'-Cyclic UMP <=> 3'-UMP. 2',3'-Cyclic UMP + H2O <=> 3'-UMP (R03538, EC 3.1.4.16). Catalysed by 2',3'-cyclic-nucleotide 2'-phosphodiesterase: PU629_15480.
  Carbamate <=> Carbamoyl phosphate. ATP + Carbamate <=> ADP + Carbamoyl phosphate (R01395, EC 6.3.5.5). Catalysed by carbamoyl-phosphate synthase large subunit: carB; carbamoyl-phosphate synthase small subunit: PU629_01535, PU629_16010.
  D-Allose 6-phosphate <=> D-Allulose 6-phosphate (R09030, EC 5.3.1.6). Catalysed by ribose 5-phosphate isomerase B: rpiB.
  L-Selenocysteine <=> L-Alanine + Hydrogen selenide. L-Selenocysteine + Reduced acceptor <=> Hydrogen selenide + L-Alanine + Acceptor (R03599, EC 4.4.1.16). Catalysed by cysteine desulfurase / selenocysteine lyase: PU629_05205.
  Hydrogen selenide <=> Selenophosphoric acid. ATP + Hydrogen selenide + H2O <=> AMP + Selenophosphoric acid + Orthophosphate (R03595, EC 2.7.9.3). Catalysed by selenide, water dikinase: selD (PU629_10815).
  Selenophosphoric acid <=> L-Selenocysteinyl-tRNA(Sec). L-Seryl-tRNA(Sec) + Selenophosphoric acid <=> L-Selenocysteinyl-tRNA(Sec) + Orthophosphate (R08219, EC 2.9.1.1). Catalysed by L-seryl-tRNA(Ser) seleniumtransferase: PU629_13675.
  Phylloquinone <=> Phylloquinol. Phylloquinone + NADH + H+ <=> Phylloquinol + NAD+ (R03816, EC 1.6.5.2). Catalysed by NAD(P)H dehydrogenase (quinone): wrbA; NAD(P)H dehydrogenase (quinone): PU629_17380.
  Glutaminyl-tRNA <=> L-Glutamyl-tRNA(Gln). Glutaminyl-tRNA + L-Glutamate + Orthophosphate + ADP <=> L-Glutamyl-tRNA(Gln) + L-Glutamine + ATP + H2O (R03905, EC 6.3.5.7). Catalysed by aspartyl-tRNA(Asn)/glutamyl-tRNA(Gln) amidotransferase subunit A: gatA (PU629_20130); aspartyl-tRNA(Asn)/glutamyl-tRNA(Gln) amidotransferase subunit B: gatB (PU629_20125); aspartyl-tRNA(Asn)/glutamyl-tRNA(Gln) amidotransferase subunit C: gatC (PU629_20135).
  L-Glutamyl-tRNA(Gln) <=> L-Glutamate. ATP + L-Glutamate + tRNA(Gln) <=> AMP + Diphosphate + L-Glutamyl-tRNA(Gln) (R03651, EC 6.1.1.24). Catalysed by nondiscriminating glutamyl-tRNA synthetase: gltX.
  2',3'-Cyclic CMP <=> 3'-CMP. 2',3'-Cyclic CMP + H2O <=> 3'-CMP (R03929, EC 3.1.4.16). Catalysed by 2',3'-cyclic-nucleotide 2'-phosphodiesterase: PU629_15480.
  alpha-D-Galactosyl-(1->4)-beta-D-galactosyl-(1->4)-beta-D-glucosyl-(1<->1)-ceramide <=> Lactosylceramide. alpha-D-Galactosyl-(1->4)-beta-D-galactosyl-(1->4)-beta-D-glucosyl-(1<->1)-ceramide + H2O <=> D-Galactose + Lactosylceramide (R03618, EC 3.2.1.22). Catalysed by alpha-galactosidase: PU629_03745.
  2-Methylbut-2-enoyl-CoA <=> (S)-2-Methylbutanoyl-CoA. (S)-2-Methylbutanoyl-CoA + Acceptor <=> 2-Methylbut-2-enoyl-CoA + Reduced acceptor (R03172, EC 1.3.8.1). Catalysed by butyryl-CoA dehydrogenase: PU629_01630.
  O-1-Alk-1-enyl-2-acyl-sn-glycero-3-phosphoethanolamine <=> 1-Alkenyl-2-acylglycerol. O-1-Alk-1-enyl-2-acyl-sn-glycero-3-phosphoethanolamine + H2O <=> 1-Alkenyl-2-acylglycerol + Ethanolamine phosphate (R07381, EC 3.1.4.3). Catalysed by phospholipase C: PU629_21580.
  4-Carboxy-4-hydroxy-2-oxoadipate <=> (1E)-4-Oxobut-1-ene-1,2,4-tricarboxylate. 4-Carboxy-4-hydroxy-2-oxoadipate <=> (1E)-4-Oxobut-1-ene-1,2,4-tricarboxylate + H2O (R04478, EC 4.2.1.83). Catalysed by 4-oxalomesaconate hydratase: PU629_10445.
  5-Hydroxyindoleacetaldehyde <=> 5-Hydroxyindoleacetate. 5-Hydroxyindoleacetaldehyde + NAD+ + H2O <=> 5-Hydroxyindoleacetate + H+ + NADH (R04903, EC 1.2.1.3). Catalysed by aldehyde dehydrogenase (NAD+): PU629_00945, PU629_01960.
  L-Selenocysteine <=> L-Selenocystathionine. O-Phosphorylhomoserine + L-Selenocysteine <=> L-Selenocystathionine + Orthophosphate (R04944, EC 2.5.1.48). Catalysed by cystathionine gamma-synthase: PU629_01155.
  L-Selenocystathionine <=> Selenohomocysteine. L-Selenocystathionine + H2O <=> Selenohomocysteine + Ammonia + Pyruvate (R04941, EC 4.4.1.13). Catalysed by cysteine-S-conjugate beta-lyase: PU629_01160; cysteine-S-conjugate beta-lyase: PU629_21095.
  Selenohomocysteine <=> L-Selenomethionine. Selenohomocysteine + 5-Methyltetrahydropteroyltri-L-glutamate <=> L-Selenomethionine + Tetrahydropteroyltri-L-glutamate (R09365, EC 2.1.1.13). Catalysed by 5-methyltetrahydrofolate--homocysteine methyltransferase: metH; methionine synthase / methylenetetrahydrofolate reductase (NADH): PU629_08535.
  L-Selenomethionine <=> Selenomethionyl-tRNA(Met). ATP + L-Selenomethionine + tRNA(Met) <=> AMP + Diphosphate + Selenomethionyl-tRNA(Met) (R04773, EC 6.1.1.10). Catalysed by methionyl-tRNA synthetase: metG (PU629_12065), metG (PU629_22210).
  L-Selenocysteine <=> L-Selenocystathionine. O-Succinyl-L-homoserine + L-Selenocysteine <=> L-Selenocystathionine + Succinate (R04946, EC 2.5.1.48). Catalysed by cystathionine gamma-synthase: PU629_01155.
  2',3'-Cyclic GMP <=> Guanosine 3'-phosphate. 2',3'-Cyclic GMP + H2O <=> Guanosine 3'-phosphate (R05135, EC 3.1.4.16). Catalysed by 2',3'-cyclic-nucleotide 2'-phosphodiesterase: PU629_15480.
  trans-3-Chloroacrylic acid <=> trans-3-Chloroallyl aldehyde. trans-3-Chloroallyl aldehyde + H2O <=> trans-3-Chloroacrylic acid + 2 H+ (R05237, EC 1.2.1.3). Catalysed by aldehyde dehydrogenase (NAD+): PU629_00945, PU629_01960.
  trans-3-Chloroallyl aldehyde <=> trans-3-Chloro-2-propene-1-ol. trans-3-Chloro-2-propene-1-ol + NAD+ <=> trans-3-Chloroallyl aldehyde + NADH + H+ (R05233, EC 1.1.1.1). Catalysed by alcohol dehydrogenase: PU629_03415; S-(hydroxymethyl)glutathione dehydrogenase / alcohol dehydrogenase: PU629_02500.
  cis-3-Chloroacrylic acid <=> cis-3-Chloroallyl aldehyde. cis-3-Chloroallyl aldehyde + H2O <=> cis-3-Chloroacrylic acid + 2 H+ (R05238, EC 1.2.1.3). Catalysed by aldehyde dehydrogenase (NAD+): PU629_00945, PU629_01960.
  cis-3-Chloroallyl aldehyde <=> cis-3-Chloro-2-propene-1-ol. cis-3-Chloro-2-propene-1-ol + NAD+ <=> cis-3-Chloroallyl aldehyde + NADH + H+ (R05234, EC 1.1.1.1). Catalysed by alcohol dehydrogenase: PU629_03415; S-(hydroxymethyl)glutathione dehydrogenase / alcohol dehydrogenase: PU629_02500.
  Chloroacetic acid <=> Chloroacetaldehyde. Chloroacetaldehyde + NAD+ + H2O <=> Chloroacetic acid + NADH + H+ (R05286, EC 1.2.1.3). Catalysed by aldehyde dehydrogenase (NAD+): PU629_00945, PU629_01960.
  L-Allothreonine <=> Glycine. L-Allothreonine <=> Glycine + Acetaldehyde (R06171, EC 4.1.2.48). Catalysed by threonine aldolase: ltaE.
  (R,R)-Tartaric acid <=> 2-Hydroxy-3-oxosuccinate. (R,R)-Tartaric acid + NAD+ <=> 2-Hydroxy-3-oxosuccinate + NADH + H+ (R06180, EC 1.1.1.93). Catalysed by tartrate dehydrogenase/decarboxylase / D-malate dehydrogenase: PU629_02295.
  (R)-Lipoate <=> Lipoyl-AMP. ATP + (R)-Lipoate <=> Diphosphate + Lipoyl-AMP (R07770, EC 6.3.1.20). Catalysed by lipoate---protein ligase: PU629_04055, PU629_12590.
  Linamarin <=> Acetone cyanohydrin. Linamarin + H2O <=> Acetone cyanohydrin + beta-D-Glucose (R10040, EC 3.2.1.21). Catalysed by beta-glucosidase: PU629_04030.
  (S)-2-Aminobutanoate <=> 2-Oxobutanoate. (S)-2-Aminobutanoate + 2-Oxoglutarate <=> 2-Oxobutanoate + L-Glutamate (R10991, EC 2.6.1.42). Catalysed by branched-chain amino acid aminotransferase: PU629_16920.
  (R)-Lipoate <=> Enzyme N6-(lipoyl)lysine. ATP + (R)-Lipoate + [Lipoyl-carrier protein]-L-lysine <=> Protein N6-(lipoyl)lysine + AMP + Diphosphate (R11143, EC 6.3.1.20). Catalysed by lipoate---protein ligase: PU629_04055, PU629_12590.
  Isomaltose <=> D-Glucose. Isomaltose + H2O <=> alpha-D-Glucose + D-Glucose (R01718, EC 3.2.1.10). Catalysed by oligo-1,6-glucosidase: PU629_04110, PU629_19110.
  Acyl-[acyl-carrier protein] <=> Acyl phosphate. Acyl-[acyl-carrier protein] + Orthophosphate <=> Acyl phosphate + Acyl-carrier protein (R12240, EC 2.3.1.274). Catalysed by phosphate acyltransferase: plsX (PU629_15865).
  (R)-Lipoate <=> Lipoylprotein. ATP + (R)-Lipoate + Glycine cleavage system H <=> Lipoylprotein + AMP + Diphosphate (R12433, EC 6.3.1.20). Catalysed by lipoate---protein ligase: PU629_04055, PU629_12590.
  Dihydrolipoate <=> Dihydrolipoyl-AMP. ATP + Dihydrolipoate <=> Dihydrolipoyl-AMP + Diphosphate (R12434). Catalysed by lipoate---protein ligase: PU629_04055, PU629_12590.
  Daidzin <=> Daidzein. Daidzin + H2O <=> Daidzein + beta-D-Glucose (R13051, EC 3.2.1.21). Catalysed by beta-glucosidase: PU629_04030.
  Acyl-[acyl-carrier protein] + Malonyl-[acyl-carrier protein] <=> 3-Oxoacyl-[acyl-carrier protein] + CO2 + Acyl-carrier protein (R02768, EC 2.3.1.179). Catalysed by 3-oxoacyl-[acyl-carrier-protein] synthase II: PU629_12470, fabF.

Other genes on the map:
  atpB (PU629_01750): F0F1 ATP synthase subunit A [K02108]
  atpF (PU629_01760): F0F1 ATP synthase subunit B [K02109]
  atpE (PU629_01755): F0F1 ATP synthase subunit C [K02110]
  atpA (PU629_01770): F0F1 ATP synthase subunit alpha [K02111; EC 7.1.2.2, 7.2.2.1]
  atpD (PU629_01780): F0F1 ATP synthase subunit beta [K02112; EC 7.1.2.2, 7.2.2.1]
  PU629_01765: F0F1 ATP synthase subunit delta [K02113]
  PU629_01785: F0F1 ATP synthase subunit epsilon [K02114]
  atpG (PU629_01775): ATP synthase F1 subunit gamma [K02115]
  PU629_16360: cytochrome c oxidase subunit I [K02274; EC 7.1.1.9]
  coxB (PU629_16365): cytochrome c oxidase subunit II [K02275; EC 7.1.1.9]
  PU629_16355: cytochrome (ubi)quinol oxidase subunit III [K02276; EC 7.1.1.9]
  PU629_16350: cytochrome C oxidase subunit IV family protein [K02277; EC 7.1.1.9]
  cyoC (PU629_01105): cytochrome o ubiquinol oxidase subunit III [K02299]
  cyoD (PU629_01100): cytochrome o ubiquinol oxidase subunit IV [K02300]
  fucU (PU629_12955): L-fucose mutarotase [K02431; EC 5.1.3.29]
  nagB (PU629_03065): glucosamine-6-phosphate deaminase [K02564; EC 3.5.99.6]
  nagB (PU629_10755): glucosamine-6-phosphate deaminase [K02564; EC 3.5.99.6]
  nagB (PU629_11305): glucosamine-6-phosphate deaminase [K02564; EC 3.5.99.6]
  PU629_05760: transglycosylase domain-containing protein [K03693]
  PU629_05315: NAD(P)/FAD-dependent oxidoreductase [K03885; EC 1.6.5.9]
  PU629_12550: FAD-dependent oxidoreductase [K03885; EC 1.6.5.9]
  PU629_14450: ubiquinol-cytochrome c reductase iron-sulfur subunit [K03886; EC 7.1.1.8]
  PU629_14445: cytochrome b6 [K03887; EC 7.1.1.8]
  PU629_14440: c-type cytochrome [K03888; EC 7.1.1.8]
  PU629_14265: transglycosylase domain-containing protein [K05366; EC 2.4.99.28, 3.4.16.4]
  PU629_08305: D-alanyl-D-alanine carboxypeptidase [K07258; EC 3.4.16.4]
  PU629_14800: D-alanyl-D-alanine carboxypeptidase [K07258; EC 3.4.16.4]
  PU629_14930: D-alanyl-D-alanine carboxypeptidase [K07258; EC 3.4.16.4]
  PU629_22405: D-alanyl-D-alanine carboxypeptidase [K07258; EC 3.4.16.4]
  PU629_15185: M15 family metallopeptidase [K07260; EC 3.4.17.14]
  PU629_16155: stage V sporulation protein D [K08384]
  PU629_16160: penicillin-binding transpeptidase domain-containing protein [K08724]
  PU629_20095: pyridoxal phosphate-dependent aminotransferase [K08969; EC 2.6.1.117]
  PU629_10620: DoxX family protein [K16937; EC 1.8.5.2]
  PU629_12670: DoxX family protein [K16937; EC 1.8.5.2]
  PU629_19190: DoxX family membrane protein [K16937; EC 1.8.5.2]
  PU629_01565: PBP1A family penicillin-binding protein [K21464; EC 2.4.99.28, 3.4.16.4]
  PU629_07845: penicillin-binding protein 2 [K21465]

Modules complete in this genome:
  Lysine biosynthesis, DAP aminotransferase pathway, aspartate => lysine (M00527)
  Valine/isoleucine biosynthesis, pyruvate => valine / 2-oxobutanoate => isoleucine (M00019)
  Cysteine biosynthesis, serine => cysteine (M00021)
  Shikimate pathway, phosphoenolpyruvate + erythrose-4P => chorismate (M00022)
  Riboflavin biosynthesis, plants and bacteria, GTP => riboflavin/FMN/FAD (M00125)
  Tetrahydrofolate biosynthesis, GTP => THF (M00126)
  C10-C20 isoprenoid biosynthesis, bacteria (M00364)
  Ornithine biosynthesis, glutamate => ornithine (M00028)
  De novo purine biosynthesis, PRPP + glutamine => IMP (M00048)
  Adenine ribonucleotide biosynthesis, IMP => ADP,ATP (M00049)
  Guanine ribonucleotide biosynthesis, IMP => GDP,GTP (M00050)
  Pyrimidine ribonucleotide biosynthesis, UMP => UDP/UTP,CDP/CTP (M00052)
  Deoxyribonucleotide biosynthesis, ADP/GDP/CDP/UDP => dATP/dGTP/dCTP/dUTP (M00053)
  beta-Oxidation, acyl-CoA synthesis (M00086)
  Polyamine biosynthesis, arginine => agmatine => putrescine => spermidine (M00133)
  C1-unit interconversion, prokaryotes (M00140)
  Formaldehyde assimilation, ribulose monophosphate pathway (M00345)
  Histidine degradation, histidine => N-formiminoglutamate => glutamate (M00045)
  Citrate cycle, first carbon oxidation, oxaloacetate => 2-oxoglutarate (M00010)
  Citrate cycle, second carbon oxidation, 2-oxoglutarate => oxaloacetate (M00011)
  Glycolysis, core module involving three-carbon compounds (M00002)
  Gluconeogenesis, oxaloacetate => fructose-6P (M00003)
  Pentose phosphate pathway (Pentose phosphate cycle) (M00004)
  PRPP biosynthesis, ribose-5P => PRPP (M00005)
  Pentose phosphate pathway, oxidative phase, glucose-6P => ribulose-5P (M00006)
  Glycolysis (Embden-Meyerhof pathway), glucose => pyruvate (M00001)
  NAD biosynthesis, aspartate => quinolinate => NAD (M00115)
  Menaquinone biosynthesis, chorismate (+ polyprenyl-PP) => menaquinol (M00116)
  Pantothenate biosynthesis, valine/L-aspartate => pantothenate (M00119)
  Lysine biosynthesis, acetyl-DAP pathway, aspartate => lysine (M00525)
  Pentose phosphate pathway, non-oxidative phase, fructose-6P => ribose-5P (M00007)
  Citrate cycle (TCA cycle, Krebs cycle) (M00009)
  Proline biosynthesis, glutamate => proline (M00015)
  Methionine biosynthesis, aspartate => homoserine => methionine (M00017)
  Threonine biosynthesis, aspartate => homoserine => threonine (M00018)
  Coenzyme A biosynthesis, pantothenate => CoA (M00120)
  C5 isoprenoid biosynthesis, non-mevalonate pathway (M00096)
  Assimilatory sulfate reduction, sulfate => H2S (M00176)
  Cytochrome bc1 complex respiratory unit (M00151)
  Cytochrome c oxidase, prokaryotes (M00155)
  UDP-Glc biosynthesis, Glc => UDP-Glc (M00549)
  Glycine cleavage system (M00621)
  Galactose degradation, Leloir pathway, galactose => alpha-D-glucose-1P (M00632)
  Cytochrome aa3-600 menaquinol oxidase (M00416)
  UDP-Gal biosynthesis, Gal => UDP-Gal (M00554)
  Isoleucine biosynthesis, threonine => 2-oxobutanoate => isoleucine (M00570)
  Galacturonate degradation, bacteria, galacturonate => pyruvate + glyceraldehyde-3P (M00631)
  F-type ATPase, prokaryotes and chloroplasts (M00157)
  Pentose phosphate pathway, archaea, fructose-6P => ribose-5P (M00580)
  Leucine biosynthesis, 2-oxoisovalerate => 2-oxoisocaproate (M00432)
  Fatty acid biosynthesis, initiation (M00082)
  Fatty acid biosynthesis, elongation (M00083)
  Pyruvate oxidation, pyruvate => acetyl-CoA (M00307)
  Arginine biosynthesis, ornithine => arginine (M00844)
  Siroheme biosynthesis, glutamyl-tRNA => siroheme (M00846)
  dTDP-L-Rha biosynthesis, Glc-1P => dTDP-L-Rha (M00793)
  Glycogen biosynthesis, glucose-1P => glycogen/starch (M00854)
  Lipoic acid biosynthesis, animals and bacteria, octanoyl-ACP => dihydrolipoyl-H => dihydrolipoyl-E2 (M00883)
  Molybdenum cofactor biosynthesis, GTP => molybdenum cofactor (M00880)
  Proline degradation, proline => glutamate (M00970)
  Proline metabolism (M00972)
  Heme biosynthesis, bacteria, glutamyl-tRNA => coproporphyrin III => heme (M00926)
  UDP-GlcNAc biosynthesis, prokaryotes, Fru-6P => UDP-GlcNAc (M00909)
  Pyridoxal phosphate biosynthesis, R5P + glyceraldehyde-3P + glutamine => pyridoxal-P (M00916)
  Thiamine salvage pathway, HMP/HET => TMP (M00899)
  UDP-MurNAc biosynthesis, Fru-6P => UDP-MurNAc (M00995)
  PreQ1 biosynthesis, GTP => 7-Aminomethyl-7-deazaguanine (M00988)
  UDP-GlcA/GalA biosynthesis, UDP-Glc => UDP-GlcA => UDP-GalA (M00999)
  Methylcitrate cycle (M00982)
